A KEGG organism pathway
Organism: Mycolicibacterium duvalii (Prokaryotes > Bacteria > Actinomycetota > Mycolicibacterium)
The steps and any description are KEGG's general ones. This genome's genes are matched to them by orthology.
Only part of this genome's gene assignments is listed here. (part 5 of 7)

Further reactions:
- Ultra-long-chain di-unsaturated (3R)-3-hydroxyacyl-[acyl-carrier protein] <=> Ultra-long-chain di-unsaturated trans-2-enoyl-[acyl-carrier protein]. Ultra-long-chain di-unsaturated (3R)-3-hydroxyacyl-[acyl-carrier protein] <=> Ultra-long-chain di-unsaturated trans-2-enoyl-[acyl-carrier protein] + H2O (R13272, EC 4.2.1.-). Catalysed by meromycolic acid (3R)-3-hydroxyacyl-[acyl-carrier protein] dehydratase HadB: hadB; meromycolic acid (3R)-3-hydroxyacyl-[acyl-carrier protein] dehydratase HadC: MDUV_34740.
- Ultra-long-chain di-unsaturated trans-2-enoyl-[acyl-carrier protein] <=> Ultra-long-chain di-unsaturated acyl-[acyl-carrier protein]. Ultra-long-chain di-unsaturated acyl-[acyl-carrier protein] + NAD+ <=> Ultra-long-chain di-unsaturated trans-2-enoyl-[acyl-carrier protein] + NADH + H+ (R13273, EC 1.3.1.118). Catalysed by meromycolic acid enoyl-[acyl-carrier protein] reductase: inhA.
- 3-Oxo-OPC8-CoA <=> OPC6-CoA. OPC6-CoA + Acetyl-CoA <=> CoA + 3-Oxo-OPC8-CoA (R07891, EC 2.3.1.16). Catalysed by acetyl-CoA acyltransferase: MDUV_19970, MDUV_25110, MDUV_00180, MDUV_01320, MDUV_04630, MDUV_17230, fadA, ltp1.
- 3-Oxo-OPC6-CoA <=> OPC4-CoA. OPC4-CoA + Acetyl-CoA <=> CoA + 3-Oxo-OPC6-CoA (R07895, EC 2.3.1.16). Catalysed by acetyl-CoA acyltransferase: MDUV_19970, MDUV_25110, MDUV_00180, MDUV_01320, MDUV_04630, MDUV_17230, fadA, ltp1.
- 3-Oxo-OPC4-CoA <=> (+)-7-Isojasmonic acid CoA. (+)-7-Isojasmonic acid CoA + Acetyl-CoA <=> CoA + 3-Oxo-OPC4-CoA (R07899, EC 2.3.1.16). Catalysed by acetyl-CoA acyltransferase: MDUV_19970, MDUV_25110, MDUV_00180, MDUV_01320, MDUV_04630, MDUV_17230, fadA, ltp1.
- (2S)-Ethylmalonyl-CoA <=> (2R)-Ethylmalonyl-CoA (R09979, EC 5.1.99.1). Catalysed by methylmalonyl-CoA/ethylmalonyl-CoA epimerase: mce.
- D-Erythrose 4-phosphate + Glycerone phosphate <=> Sedoheptulose 1,7-bisphosphate. Sedoheptulose 1,7-bisphosphate <=> Glycerone phosphate + D-Erythrose 4-phosphate (R01829, EC 4.1.2.13). Catalysed by fructose-bisphosphate aldolase, class II: fbaA.
- 5'-Methylthioadenosine <=> S-Methyl-5-thio-D-ribose 1-phosphate. 5'-Methylthioadenosine + Orthophosphate <=> Adenine + S-Methyl-5-thio-D-ribose 1-phosphate (R01402, EC 2.4.2.28). Catalysed by 5'-methylthioadenosine phosphorylase: mtnP (MDUV_36890).
- Cobalt-sirohydrochlorin <=> Cobalt-factor III. Cobalt-sirohydrochlorin + S-Adenosyl-L-methionine <=> Cobalt-factor III + S-Adenosyl-L-homocysteine (R05808, EC 2.1.1.151). Catalysed by precorrin-2 C20-methyltransferase / precorrin-3B C17-methyltransferase: MDUV_10720.
- Cobalt-precorrin 4 <=> Cobalt-precorrin 5A. Cobalt-precorrin 4 + S-Adenosyl-L-methionine <=> Cobalt-precorrin 5A + S-Adenosyl-L-homocysteine (R05810, EC 2.1.1.271). Catalysed by precorrin-4/cobalt-precorrin-4 C11-methyltransferase: cobM.
- Cobalt-precorrin 6 <=> Cobalt-dihydro-precorrin 6. Cobalt-precorrin 6 + NADH + H+ <=> Cobalt-dihydro-precorrin 6 + NAD+ (R05812, EC 1.3.1.106). Catalysed by precorrin-6A/cobalt-precorrin-6A reductase: cobK.
- Cobalt-dihydro-precorrin 6 <=> Cobalt-precorrin 7. Cobalt-dihydro-precorrin 6 + S-Adenosyl-L-methionine <=> Cobalt-precorrin 7 + S-Adenosyl-L-homocysteine + CO2 (R07774, EC 2.1.1.196). Catalysed by precorrin-6B C5,15-methyltransferase / cobalt-precorrin-6B C5,C15-methyltransferase: cobL.
- Cobalt-precorrin 7 <=> Cobalt-precorrin 8. Cobalt-precorrin 7 + S-Adenosyl-L-methionine <=> Cobalt-precorrin 8 + S-Adenosyl-L-homocysteine (R07775, EC 2.1.1.289). Catalysed by precorrin-6B C5,15-methyltransferase / cobalt-precorrin-6B C5,C15-methyltransferase: cobL.
- Cobalt-precorrin 8 <=> Cobyrinate (R05814, EC 5.4.99.60). Catalysed by precorrin-8X/cobalt-precorrin-8 methylmutase: cobH.
- Cobyrinate <=> Cob(II)yrinate a,c diamide. Cobyrinate + 2 L-Glutamine + 2 ATP + 2 H2O <=> Cob(II)yrinate a,c diamide + 2 L-Glutamate + 2 ADP + 2 Orthophosphate (R05815, EC 6.3.5.11). Catalysed by cobyrinic acid a,c-diamide synthase: cobB_2.
- Geranylgeranyl diphosphate <=> Prephytoene diphosphate. 2 Geranylgeranyl diphosphate <=> Diphosphate + Prephytoene diphosphate (R02065, EC 2.5.1.32). Catalysed by 15-cis-phytoene synthase: MDUV_31940.
- Prephytoene diphosphate <=> 15-cis-Phytoene. Prephytoene diphosphate <=> Diphosphate + 15-cis-Phytoene (R04218, EC 2.5.1.32). Catalysed by 15-cis-phytoene synthase: MDUV_31940.
- 5-Aminopentanoate <=> 5-Oxopentanoate. 5-Aminopentanoate + 2-Oxoglutarate <=> 5-Oxopentanoate + L-Glutamate (R02274, EC 2.6.1.48). Catalysed by 4-aminobutyrate aminotransferase / (S)-3-amino-2-methylpropionate transaminase / 5-aminovalerate transaminase: gabT.
- 5-Oxopentanoate <=> Glutarate. 5-Oxopentanoate + NAD+ + H2O <=> Glutarate + NADH + H+ (R02401, EC 1.2.1.20). Catalysed by succinate-semialdehyde dehydrogenase / glutarate-semialdehyde dehydrogenase: MDUV_02720.
- Glutaryl-CoA <=> Crotonoyl-CoA. Glutaryl-CoA + Electron-transferring flavoprotein <=> Crotonoyl-CoA + Reduced electron-transferring flavoprotein + CO2 (R02488, EC 1.3.8.6). Catalysed by glutaryl-CoA dehydrogenase: MDUV_00360.
- D-Glycerate <=> 2-Phospho-D-glycerate. D-Glycerate + ATP <=> 2-Phospho-D-glycerate + ADP (R08572, EC 2.7.1.165). Catalysed by glycerate 2-kinase: MDUV_08620.
- 2-Phosphoglycolate <=> Glycolate. 2-Phosphoglycolate + H2O <=> Glycolate + Orthophosphate (R01334, EC 3.1.3.18). Catalysed by phosphoglycolate phosphatase: MDUV_08280.
- Glycolate + Oxygen <=> Glyoxylate + Hydrogen peroxide (R00475, EC 1.1.3.15). Catalysed by glycolate dehydrogenase FAD-linked subunit: MDUV_02550.
- 3-Ketoglutaryl-[acp] methyl ester <=> 3-Hydroxyglutaryl-[acp] methyl ester. 3-Ketoglutaryl-[acp] methyl ester + NADPH + H+ <=> 3-Hydroxyglutaryl-[acp] methyl ester + NADP+ (R10116, EC 1.1.1.100). Catalysed by 3-oxoacyl-[acyl-carrier protein] reductase: MDUV_30160.
- 3-Ketopimeloyl-[acp] methyl ester <=> 3-Hydroxypimeloyl-[acp] methyl ester. 3-Ketopimeloyl-[acp] methyl ester + NADPH + H+ <=> 3-Hydroxypimeloyl-[acp] methyl ester + NADP+ (R10120, EC 1.1.1.100). Catalysed by 3-oxoacyl-[acyl-carrier protein] reductase: MDUV_30160.
- 2-Methoxy-6-all-trans-polyprenyl-1,4-benzoquinol <=> 5-Methoxy-2-methyl-3-(all-trans-polyprenyl)benzene-1,4-diol. S-Adenosyl-L-methionine + 2-Methoxy-6-all-trans-polyprenyl-1,4-benzoquinol <=> S-Adenosyl-L-homocysteine + 5-Methoxy-2-methyl-3-(all-trans-polyprenyl)benzene-1,4-diol (R09737, EC 2.1.1.201). Catalysed by demethylmenaquinone methyltransferase / 2-methoxy-6-polyprenyl-1,4-benzoquinol methylase: menG.
- L-Homoserine <=> O-Succinyl-L-homoserine. Succinyl-CoA + L-Homoserine <=> CoA + O-Succinyl-L-homoserine (R01777, EC 2.3.1.46). Catalysed by homoserine O-acetyltransferase/O-succinyltransferase: metX (MDUV_32120).
- 5-Carboxy-2-pentenoyl-CoA <=> (3S)-3-Hydroxyadipyl-CoA. 5-Carboxy-2-pentenoyl-CoA + H2O <=> (3S)-3-Hydroxyadipyl-CoA (R06942, EC 4.2.1.17). Catalysed by enoyl-CoA hydratase: MDUV_00270, MDUV_05780, echA12, echA14, echA17, MDUV_54440; 3-hydroxyacyl-CoA dehydrogenase / enoyl-CoA hydratase / 3-hydroxybutyryl-CoA epimerase: MDUV_51180.
- (3S)-3-Hydroxyadipyl-CoA <=> 3-Oxoadipyl-CoA. (3S)-3-Hydroxyadipyl-CoA + NAD+ <=> 3-Oxoadipyl-CoA + NADH + H+ (R06941, EC 1.1.1.157, 1.1.1.35). Catalysed by 3-hydroxybutyryl-CoA dehydrogenase: fadB2 (MDUV_37610); 3-hydroxyacyl-CoA dehydrogenase / enoyl-CoA hydratase / 3-hydroxybutyryl-CoA epimerase: MDUV_51180.
- 3-Oxoadipyl-CoA <=> Succinyl-CoA. Succinyl-CoA + Acetyl-CoA <=> CoA + 3-Oxoadipyl-CoA (R00829, EC 2.3.1.16). Catalysed by acetyl-CoA acyltransferase: MDUV_19970, MDUV_25110, MDUV_00180, MDUV_01320, MDUV_04630, MDUV_17230, fadA, ltp1.
- Pyruvate <=> L-Alanine. L-Alanine + 2-Oxoglutarate <=> Pyruvate + L-Glutamate (R00258, EC 2.6.1.2). Catalysed by alanine-synthesizing transaminase: MDUV_39220.
- Indoleglycerol phosphate <=> Indole. Indoleglycerol phosphate <=> Indole + D-Glyceraldehyde 3-phosphate (R02340, EC 4.2.1.20). Catalysed by tryptophan synthase alpha chain: trpA; tryptophan synthase beta chain: trpB.
- Acetate <=> Acetyl-CoA. ATP + Acetate + CoA <=> AMP + Diphosphate + Acetyl-CoA (R00235, EC 6.2.1.1). Catalysed by acetyl-CoA synthetase: MDUV_48160, MDUV_51820.
- L-Gulonate <=> L-Gulono-1,4-lactone. L-Gulono-1,4-lactone + H2O <=> L-Gulonate (R02933, EC 3.1.1.17). Catalysed by gluconolactonase: MDUV_29160.
- 2-Oxo-3-hydroxy-4-phosphobutanoate <=> O-Phospho-4-hydroxy-L-threonine. O-Phospho-4-hydroxy-L-threonine + 2-Oxoglutarate <=> 2-Oxo-3-hydroxy-4-phosphobutanoate + L-Glutamate (R05085, EC 2.6.1.52). Catalysed by phosphoserine aminotransferase: serC.
- Pyridoxine phosphate <=> Pyridoxal phosphate. Pyridoxine phosphate + Oxygen <=> Hydrogen peroxide + Pyridoxal phosphate (R00278, EC 1.4.3.5). Catalysed by pyridoxamine 5'-phosphate oxidase: pdxH (MDUV_51640).
- L-4-Hydroxyphenylglycine + L-Arginine + L-Serine <=> Nocardicin G. 5 ATP + 3 L-4-Hydroxyphenylglycine + L-Arginine + L-Serine + H2O <=> 5 AMP + 5 Diphosphate + Nocardicin G + L-4-Hydroxyphenylglycyl-L-arginine (R10880). Catalysed by MbtH protein: MDUV_07180.
- Thiamin monophosphate <=> Thiamine. Thiamin monophosphate + H2O <=> Thiamine + Orthophosphate (R02135, EC 3.1.3.100). Catalysed by ribosome biogenesis GTPase / thiamine phosphate phosphatase: MDUV_27690.
- 2-trans,6-trans-Farnesal <=> Farnesoic acid. 2-trans,6-trans-Farnesal + NAD+ + H2O <=> Farnesoic acid + NADH + H+ (R08146, EC 1.2.1.3). Catalysed by aldehyde dehydrogenase (NAD+): MDUV_05240, MDUV_09510, aldA, MDUV_19190, MDUV_20320, MDUV_22830, MDUV_23180, MDUV_24960, MDUV_26770, MDUV_29440, MDUV_30430, MDUV_31420, MDUV_35040, MDUV_40760, MDUV_41750, MDUV_43460, MDUV_50440, MDUV_52250.
- 5,6-Dihydrouracil <=> 3-Ureidopropionate. 5,6-Dihydrouracil + H2O <=> 3-Ureidopropionate (R02269, EC 3.5.2.2). Catalysed by dihydropyrimidinase: hyuA (MDUV_15700).
- (R)-5,6-Dihydrothymine <=> (R)-3-Ureidoisobutyrate. (R)-5,6-Dihydrothymine + H2O <=> (R)-3-Ureidoisobutyrate (R03055, EC 3.5.2.2). Catalysed by dihydropyrimidinase: hyuA.
- E-Phenylitaconyl-CoA <=> (2S)-[(R)-Hydroxy(phenyl)methyl]succinyl-CoA. E-Phenylitaconyl-CoA + H2O <=> (2S)-[(R)-Hydroxy(phenyl)methyl]succinyl-CoA (R05599, EC 4.2.1.180). Catalysed by (E)-benzylidenesuccinyl-CoA hydratase: paaG_2 (MDUV_18880), paaG_5 (MDUV_30820).
- Ammonia <=> L-Glutamine. ATP + L-Glutamate + Ammonia <=> ADP + Orthophosphate + L-Glutamine (R00253, EC 6.3.1.2). Catalysed by glutamine synthetase: glnA_1 (MDUV_08440), glnA_2 (MDUV_08480), glnA_3 (MDUV_12360), MDUV_22400.
- (2R)-3-Sulfolactate <=> 3-Sulfopyruvate. (2R)-3-Sulfolactate + NAD+ <=> 3-Sulfopyruvate + NADH + H+ (R07136, EC 1.1.1.37). Catalysed by malate dehydrogenase: mdh.
- L-Tyrosine <=> 3-(4-Hydroxyphenyl)pyruvate. L-Tyrosine + 2-Oxoglutarate <=> 3-(4-Hydroxyphenyl)pyruvate + L-Glutamate (R00734, EC 2.6.1.9). Catalysed by histidinol-phosphate aminotransferase: hisC, pat.
- Homogentisate <=> 4-Maleylacetoacetate. Homogentisate + Oxygen <=> 4-Maleylacetoacetate (R02519, EC 1.13.11.5). Catalysed by homogentisate 1,2-dioxygenase: hmgA (MDUV_26190).
- 3-Oxopropanoate <=> Acetyl-CoA. 3-Oxopropanoate + CoA + NAD+ <=> Acetyl-CoA + CO2 + NADH + H+ (R00705, EC 1.2.1.18, 1.2.1.27). Catalysed by malonate-semialdehyde dehydrogenase (acetylating) / methylmalonate-semialdehyde dehydrogenase: mmsA_1 (MDUV_27140), mmsA_2 (MDUV_33710).
- 3-Oxopropanoate <=> Acetyl-CoA. 3-Oxopropanoate + CoA + NADP+ <=> Acetyl-CoA + CO2 + NADPH + H+ (R00706, EC 1.2.1.18). Catalysed by malonate-semialdehyde dehydrogenase (acetylating) / methylmalonate-semialdehyde dehydrogenase: mmsA_1, mmsA_2.
- Cyclohexane-1-carboxylate <=> Cyclohexane-1-carbonyl-CoA. Cyclohexane-1-carboxylate + CoA + ATP <=> Cyclohexane-1-carbonyl-CoA + AMP + Diphosphate (R05620, EC 6.2.1.-). Catalysed by cyclohexanecarboxylate-CoA ligase: MDUV_20140, MDUV_31310.
- 2-Hydroxycyclohexane-1-carbonyl-CoA <=> 2-Oxocyclohexane-1-carbonyl-CoA. 2-Hydroxycyclohexane-1-carbonyl-CoA + NAD+ <=> 2-Oxocyclohexane-1-carbonyl-CoA + NADH + H+ (R05582, EC 1.1.1.-). Catalysed by 2-hydroxycyclohexanecarboxyl-CoA dehydrogenase: MDUV_03540, fabG_1 (MDUV_04900), MDUV_05230, MDUV_11050, MDUV_46790.
- 3-Aminopropanal <=> beta-Alanine. 3-Aminopropanal + NAD+ + H2O <=> beta-Alanine + NADH + H+ (R00904, EC 1.2.1.3). Catalysed by aldehyde dehydrogenase (NAD+): MDUV_05240, MDUV_09510, aldA, MDUV_19190, MDUV_20320, MDUV_22830, MDUV_23180, MDUV_24960, MDUV_26770, MDUV_29440, MDUV_30430, MDUV_31420, MDUV_35040, MDUV_40760, MDUV_41750, MDUV_43460, MDUV_50440, MDUV_52250.
- 8-Amino-7-(carboxyamino)nonanoate <=> Dethiobiotin. 8-Amino-7-(carboxyamino)nonanoate + ATP <=> Dethiobiotin + ADP + Orthophosphate (R12934, EC 6.3.3.3). Catalysed by dethiobiotin synthetase: bioD.
- 1,2-Diacyl-sn-glycerol <=> Triacylglycerol. Triacylglycerol + CoA <=> 1,2-Diacyl-sn-glycerol + Acyl-CoA (R02251, EC 2.3.1.20). Catalysed by wax synthase / diacylglycerol O-acyltransferase: MDUV_20060; diacylglycerol O-acyltransferase / trehalose O-mycolyltransferase / mycolyltransferase Ag85: fbpC_1, MDUV_12510, fbpB_1, MDUV_34970, fbpB_2.
- 2,5-Dioxopentanoate <=> 2-Oxoglutarate. 2,5-Dioxopentanoate + NADP+ + H2O <=> 2-Oxoglutarate + NADPH + H+ (R00264, EC 1.2.1.3). Catalysed by aldehyde dehydrogenase (NAD+): MDUV_05240, MDUV_09510, aldA, MDUV_19190, MDUV_20320, MDUV_22830, MDUV_23180, MDUV_24960, MDUV_26770, MDUV_29440, MDUV_30430, MDUV_31420, MDUV_35040, MDUV_40760, MDUV_41750, MDUV_43460, MDUV_50440, MDUV_52250.
- (S)-1-Pyrroline-5-carboxylate <=> L-Proline. L-Proline + NAD+ <=> (S)-1-Pyrroline-5-carboxylate + NADH + H+ (R01248, EC 1.5.1.2). Catalysed by pyrroline-5-carboxylate reductase: proC.
- delta-Carotene <=> alpha-Carotene (R06962, EC 5.5.1.19). Catalysed by lycopene beta-cyclase: lcyB.
- Prephenate <=> Phenylpyruvate. Prephenate <=> Phenylpyruvate + H2O + CO2 (R01373, EC 4.2.1.51). Catalysed by prephenate dehydratase: pheA (MDUV_45630).
- Phenylpyruvate <=> L-Phenylalanine. L-Phenylalanine + 2-Oxoglutarate <=> Phenylpyruvate + L-Glutamate (R00694, EC 2.6.1.9). Catalysed by histidinol-phosphate aminotransferase: hisC, pat.
- 1-Acylglycerol <=> Glycerol. 1-Acylglycerol + H2O <=> Glycerol + Fatty acid (R01351, EC 3.1.1.23). Catalysed by acylglycerol lipase: MDUV_41330.
- alpha-D-Glucose 6-phosphate <=> D-Glucose 1-phosphate. D-Glucose 1-phosphate <=> alpha-D-Glucose 6-phosphate (R00959, EC 5.4.2.2). Catalysed by phosphoglucomutase: pgm (MDUV_25480).
- Malonyl-CoA <=> 6-Methylsalicylate. Acetyl-CoA + 3 Malonyl-CoA + NADPH + H+ <=> 6-Methylsalicylate + 4 CoA + 3 CO2 + NADP+ + H2O (R07253, EC 2.3.1.165). Catalysed by 6-methylsalicylic acid synthase: ppsA (MDUV_07090).
- L-Arogenate <=> L-Phenylalanine. L-Arogenate <=> L-Phenylalanine + H2O + CO2 (R00691, EC 4.2.1.51). Catalysed by prephenate dehydratase: pheA.
- O-Acetyl-L-serine + Hydrogen sulfide <=> L-Cysteine. O-Acetyl-L-serine + Hydrogen sulfide <=> L-Cysteine + Acetate (R00897, EC 2.5.1.47). Catalysed by cysteine synthase: MDUV_47980.
- Starch <=> D-Glucose 1-phosphate. Starch + Orthophosphate <=> Amylose + D-Glucose 1-phosphate (R02111, EC 2.4.1.1). Catalysed by 4-alpha-glucanotransferase: malQ (MDUV_13430).
- D-Glucose 1-phosphate <=> D-Glucose 6-phosphate (R08639, EC 5.4.2.2). Catalysed by phosphoglucomutase: pgm.
- UDP-glucuronate <=> UDP-D-galacturonate (R01385, EC 5.1.3.6). Catalysed by UDP-glucuronate 4-epimerase: MDUV_04730, MDUV_28520.
- UDP-alpha-D-galactose <=> UDP-alpha-D-galactofuranose (R00505, EC 5.4.99.9). Catalysed by UDP-galactopyranose mutase: glf (MDUV_45770).
- Hexadecanoic acid <=> Palmitoyl-CoA. ATP + Hexadecanoic acid + CoA <=> AMP + Palmitoyl-CoA + Diphosphate (R01280, EC 6.2.1.3). Catalysed by long-chain-fatty-acid---CoA ligase: MDUV_04150, MDUV_08820, MDUV_10140, fadD4 (MDUV_10390), MDUV_19630, MDUV_20500, MDUV_29340, MDUV_31620, MDUV_31810, MDUV_36740, MDUV_51210.
- Ubiquinone + NADH + H+ => Ubiquinol + NAD+. Ubiquinone + NADH + H+ + 4 H+ <=> Ubiquinol + NAD+ + 4 H+ (R11945, EC 7.1.1.2). Catalysed by NADH-quinone oxidoreductase subunit A: nuoA_1 (MDUV_06860), nuoA_2 (MDUV_26300); NADH-quinone oxidoreductase subunit B: nuoB (MDUV_26310); NADH-quinone oxidoreductase subunit C: nuoC (MDUV_26320); NADH-quinone oxidoreductase subunit D: nuoD (MDUV_26330); NADH-quinone oxidoreductase subunit F: nuoF (MDUV_26350); NADH-quinone oxidoreductase subunit G: nuoG (MDUV_26360); NADH-quinone oxidoreductase subunit H: MDUV_06880; NADH-quinone oxidoreductase subunit I: nuoI (MDUV_26380); NADH-quinone oxidoreductase subunit K: nuoK (MDUV_26400); NADH-quinone oxidoreductase subunit N: nuoN_1 (MDUV_06930), nuoN_2 (MDUV_26430).
- D-Ribose 5-phosphate <=> 5-Phospho-alpha-D-ribose 1-diphosphate. ATP + D-Ribose 5-phosphate <=> AMP + 5-Phospho-alpha-D-ribose 1-diphosphate (R01049, EC 2.7.6.1). Catalysed by ribose-phosphate pyrophosphokinase: prs (MDUV_53590).
- D-Ribose 5-phosphate + D-Glyceraldehyde 3-phosphate + L-Glutamine <=> Pyridoxal phosphate. D-Ribose 5-phosphate + D-Glyceraldehyde 3-phosphate + L-Glutamine <=> Pyridoxal phosphate + L-Glutamate + 3 H2O + Orthophosphate (R10089, EC 4.3.3.6). Catalysed by pyridoxal 5'-phosphate synthase pdxS subunit: pdxS (MDUV_17750); pyridoxal 5'-phosphate synthase pdxT subunit: pdxT (MDUV_17730).
- 2-Oxoadipate <=> Glutaryl-CoA. 2-Oxoadipate + CoA + NAD+ <=> Glutaryl-CoA + CO2 + NADH + H+ (R01933, EC 1.2.1.-). Catalysed by dihydrolipoyl dehydrogenase: lpdA.
- 3-Oxostearoyl-[acp] <=> (3R)-3-Hydroxyoctadecanoyl-[acyl-carrier protein]. 3-Oxostearoyl-[acp] + NADPH + H+ <=> (3R)-3-Hydroxyoctadecanoyl-[acyl-carrier protein] + NADP+ (R07763, EC 1.1.1.100). Catalysed by 3-oxoacyl-[acyl-carrier protein] reductase: MDUV_30160.
- CoA <=> Acyl-carrier protein. CoA + Apo-[acyl-carrier protein] <=> Adenosine 3',5'-bisphosphate + Acyl-carrier protein (R01625, EC 2.7.8.7). Catalysed by holo-[acyl-carrier protein] synthase: acpS (MDUV_05540).
- Pantetheine 4'-phosphate <=> Dephospho-CoA. Dephospho-CoA + H2O <=> Pantetheine 4'-phosphate + AMP (R03036, EC 3.6.1.9). Catalysed by nucleoside triphosphate diphosphatase: mazG (MDUV_53670).
- Hexadecanoyl-[acp] <=> Hexadecenoyl-[acyl-carrier protein]. Hexadecanoyl-[acp] + 2 Reduced ferredoxin + Oxygen + 2 H+ <=> Hexadecenoyl-[acyl-carrier protein] + 2 Oxidized ferredoxin + 2 H2O (R08161, EC 1.14.19.2). Catalysed by acyl-[acyl-carrier protein] desaturase: MDUV_51030.
- Acetoacetyl-CoA <=> Acetoacetate. Succinyl-CoA + Acetoacetate <=> Succinate + Acetoacetyl-CoA (R00410, EC 2.8.3.5). Catalysed by 3-oxoacid CoA-transferase subunit A: MDUV_40030; 3-oxoacid CoA-transferase subunit B: MDUV_40020.
- Acetoacetyl-CoA <=> Acetoacetate. ATP + Acetoacetate + CoA <=> AMP + Diphosphate + Acetoacetyl-CoA (R01357, EC 6.2.1.16). Catalysed by acetoacetyl-CoA synthetase: MDUV_49070.
- Acetoacetyl-CoA <=> (S)-3-Hydroxybutanoyl-CoA. (S)-3-Hydroxybutanoyl-CoA + NADP+ <=> Acetoacetyl-CoA + NADPH + H+ (R01976, EC 1.1.1.157). Catalysed by 3-hydroxybutyryl-CoA dehydrogenase: fadB2.
- (S)-3-Hydroxybutanoyl-CoA <=> (R)-3-Hydroxybutanoyl-CoA (R03276, EC 5.1.2.3). Catalysed by 3-hydroxyacyl-CoA dehydrogenase / enoyl-CoA hydratase / 3-hydroxybutyryl-CoA epimerase: MDUV_51180.
- 3-Oxopropanoate <=> beta-Alanine. beta-Alanine + 2-Oxoglutarate <=> 3-Oxopropanoate + L-Glutamate (R00908, EC 2.6.1.19). Catalysed by 4-aminobutyrate aminotransferase / (S)-3-amino-2-methylpropionate transaminase / 5-aminovalerate transaminase: gabT.
- Propanoyl-CoA <=> Propanoyl phosphate. Propanoyl-CoA + Orthophosphate <=> Propanoyl phosphate + CoA (R00921, EC 2.3.1.8). Catalysed by phosphate acetyltransferase: pta.
- Propanoyl-CoA <=> 2-Methylacetoacetyl-CoA. Propanoyl-CoA + Acetyl-CoA <=> CoA + 2-Methylacetoacetyl-CoA (R00927, EC 2.3.1.16). Catalysed by acetyl-CoA acyltransferase: MDUV_19970, MDUV_25110, MDUV_00180, MDUV_01320, MDUV_04630, MDUV_17230, fadA, ltp1.
- Propanoyl-CoA <=> Enzyme N6-(S-propyldihydrolipoyl)lysine. Propanoyl-CoA + Enzyme N6-(dihydrolipoyl)lysine <=> CoA + Enzyme N6-(S-propyldihydrolipoyl)lysine (R10998, EC 2.3.1.168). Catalysed by 2-oxoisovalerate dehydrogenase E2 component (dihydrolipoyl transacylase): MDUV_05770.
- 2,5-Dichloro-4-oxohex-2-enedioate <=> 2,5-Dichloro-carboxymethylenebut-2-en-4-olide. 2,5-Dichloro-carboxymethylenebut-2-en-4-olide + H2O <=> 2,5-Dichloro-4-oxohex-2-enedioate (R06835, EC 3.1.1.45). Catalysed by carboxymethylenebutenolidase: MDUV_12310.
- L-Glutamate <=> L-Glutamine. L-Glutamine + H2O <=> L-Glutamate + Ammonia (R00256, EC 3.5.1.2, 6.3.5.5). Catalysed by glutaminase: MDUV_03550; carbamoyl-phosphate synthase large subunit: carB; carbamoyl-phosphate synthase small subunit: carA; phosphoribosylformylglycinamidine synthase subunit PurQ / glutaminase: purQ.
- L-Glutamate <=> D-Glutamate (R00260, EC 5.1.1.3). Catalysed by glutamate racemase: murI (MDUV_03820).
- 2-Oxoglutarate <=> L-Glutamate. L-Glutamate + NAD+ + H2O <=> 2-Oxoglutarate + Ammonia + NADH + H+ (R00243, EC 1.4.1.2). Catalysed by glutamate dehydrogenase: gdh (MDUV_06020).
- Glyoxylate <=> Glycolate. Glycolate + Acceptor <=> Glyoxylate + Reduced acceptor (R00476, EC 1.1.99.14). Catalysed by glycolate dehydrogenase FAD-linked subunit: MDUV_02550.
- Glycine <=> L-Threonine. L-Threonine <=> Glycine + Acetaldehyde (R00751, EC 4.1.2.48). Catalysed by threonine aldolase: ltaE (MDUV_35020).
- Acetate <=> Acetyl adenylate. ATP + Acetate <=> Diphosphate + Acetyl adenylate (R00316, EC 6.2.1.1). Catalysed by acetyl-CoA synthetase: MDUV_48160, MDUV_51820.
- Acetyl adenylate <=> Acetyl-CoA. Acetyl adenylate + CoA <=> AMP + Acetyl-CoA (R00236, EC 6.2.1.1). Catalysed by acetyl-CoA synthetase: MDUV_48160, MDUV_51820.
- Acetaldehyde <=> Acetate. Acetaldehyde + NAD+ + H2O <=> Acetate + NADH + H+ (R00710, EC 1.2.1.3). Catalysed by aldehyde dehydrogenase (NAD+): MDUV_05240, MDUV_09510, aldA, MDUV_19190, MDUV_20320, MDUV_22830, MDUV_23180, MDUV_24960, MDUV_26770, MDUV_29440, MDUV_30430, MDUV_31420, MDUV_35040, MDUV_40760, MDUV_41750, MDUV_43460, MDUV_50440, MDUV_52250.
- Acetaldehyde <=> Acetate. Acetaldehyde + NADP+ + H2O <=> Acetate + NADPH + H+ (R00711, EC 1.2.1.-). Catalysed by aldehyde dehydrogenase: MDUV_33020.
- Acetyl phosphate <=> Acetate. Acetyl phosphate + H2O <=> Acetate + Orthophosphate (R00317, EC 3.6.1.7). Catalysed by acylphosphatase: acyP (MDUV_23560).
- Pyruvate <=> (S)-Lactate. (S)-Lactate + NAD+ <=> Pyruvate + NADH + H+ (R00703, EC 1.1.1.27). Catalysed by L-lactate dehydrogenase: ldh (MDUV_39460).
- D-Alanine <=> D-Alanyl-D-alanine. ATP + 2 D-Alanine <=> ADP + Orthophosphate + D-Alanyl-D-alanine (R01150, EC 6.3.2.4). Catalysed by D-alanine-D-alanine ligase: ddl (MDUV_23830).
- 3-Sulfino-L-alanine <=> Hypotaurine. 3-Sulfino-L-alanine <=> Hypotaurine + CO2 (R02466, EC 4.1.1.15). Catalysed by glutamate decarboxylase: gadB.
- Taurine <=> L-Cysteate. L-Cysteate <=> Taurine + CO2 (R01682, EC 4.1.1.15). Catalysed by glutamate decarboxylase: gadB.
- Phosphoenolpyruvate <=> Pyruvate. Nucleoside triphosphate + Pyruvate <=> NDP + Phosphoenolpyruvate (R02320, EC 2.7.1.40). Catalysed by pyruvate kinase: pyk.
- Phosphoenolpyruvate <=> Enolpyruvoyl-2-diphospho-5'-guanosine. Phosphoenolpyruvate + GTP <=> Enolpyruvoyl-2-diphospho-5'-guanosine + Diphosphate (R12646, EC 2.7.7.105). Catalysed by 2-phospho-L-lactate/phosphoenolpyruvate guanylyltransferase: cofC.
- Enolpyruvoyl-2-diphospho-5'-guanosine <=> Dehydro coenzyme F420-0. Enolpyruvoyl-2-diphospho-5'-guanosine + 7,8-Didemethyl-8-hydroxy-5-deazariboflavin <=> GMP + Dehydro coenzyme F420-0 (R12648, EC 2.7.8.28). Catalysed by LPPG:FO 2-phospho-L-lactate transferase: cofD.
- Dehydro coenzyme F420-0 <=> Coenzyme F420-0. Coenzyme F420-0 + FMN <=> Dehydro coenzyme F420-0 + Reduced FMN (R12720, EC 1.3.8.17). Catalysed by dehydro coenzyme F420 reductase / coenzyme F420-0:L-glutamate ligase / coenzyme F420-1:gamma-L-glutamate ligase: fbiB.
- Oxaloacetate <=> L-Aspartate. L-Aspartate + H2O + Oxygen <=> Oxaloacetate + Ammonia + Hydrogen peroxide (R00357, EC 1.4.3.16). Catalysed by L-aspartate oxidase: nadB.
- 2-Oxoglutarate <=> Succinyl-CoA. 2-Oxoglutarate + CoA + NAD+ <=> Succinyl-CoA + CO2 + NADH + H+ (R08549, EC 1.2.1.105). Catalysed by dihydrolipoyl dehydrogenase: lpdA; multifunctional 2-oxoglutarate metabolism enzyme: kgd.
- D-Glutamate <=> D-Glutamine. D-Glutamine + H2O <=> D-Glutamate + Ammonia (R01579, EC 3.5.1.2). Catalysed by glutaminase: MDUV_03550; phosphoribosylformylglycinamidine synthase subunit PurQ / glutaminase: purQ.
- 2-Hydroxy-2,4-pentadienoate <=> 2-Hydroxy-6-oxonona-2,4-diene-1,9-dioate. 2-Hydroxy-2,4-pentadienoate + Succinate <=> 2-Hydroxy-6-oxonona-2,4-diene-1,9-dioate + H2O (R02603, EC 3.7.1.14). Catalysed by 2-hydroxy-6-oxonona-2,4-dienedioate hydrolase: MDUV_04240.
- 2-Methylpropanoyl-CoA <=> 2-Methylprop-2-enoyl-CoA. 2-Methylpropanoyl-CoA + Acceptor <=> 2-Methylprop-2-enoyl-CoA + Reduced acceptor (R02661, EC 1.3.8.5, 1.3.8.7). Catalysed by acyl-CoA dehydrogenase: MDUV_04600, MDUV_04640, MDUV_04690, MDUV_06720, MDUV_07610, MDUV_17720, acd_2, MDUV_20440, MDUV_26110, MDUV_26240, MDUV_26800, MDUV_30850, MDUV_31540, MDUV_39410, MDUV_41670, MDUV_45130, MDUV_53000; short-chain 2-methylacyl-CoA dehydrogenase: MDUV_05720.
- 2-Methylprop-2-enoyl-CoA <=> (S)-3-Hydroxyisobutyryl-CoA. 2-Methylprop-2-enoyl-CoA + H2O <=> (S)-3-Hydroxyisobutyryl-CoA (R04224, EC 4.2.1.17). Catalysed by enoyl-CoA hydratase: MDUV_00270, MDUV_05780, echA12, echA14, echA17, MDUV_54440; 3-hydroxyacyl-CoA dehydrogenase / enoyl-CoA hydratase / 3-hydroxybutyryl-CoA epimerase: MDUV_51180.
- (S)-3-Hydroxyisobutyrate <=> (S)-Methylmalonate semialdehyde. (S)-3-Hydroxyisobutyrate + NAD+ <=> (S)-Methylmalonate semialdehyde + NADH + H+ (R05066, EC 1.1.1.31). Catalysed by 3-hydroxyisobutyrate dehydrogenase: MDUV_05020, MDUV_05030, mmsB (MDUV_33730).
- (S)-Methylmalonate semialdehyde <=> Propanoyl-CoA. (S)-Methylmalonate semialdehyde + CoA + NAD+ <=> Propanoyl-CoA + CO2 + NADH + H+ (R00935, EC 1.2.1.27). Catalysed by malonate-semialdehyde dehydrogenase (acetylating) / methylmalonate-semialdehyde dehydrogenase: mmsA_1, mmsA_2.
- (S)-Methylmalonate semialdehyde <=> Methylmalonate. (S)-Methylmalonate semialdehyde + NAD+ + H2O <=> Methylmalonate + NADH + H+ (R03869, EC 1.2.1.3). Catalysed by aldehyde dehydrogenase (NAD+): MDUV_05240, MDUV_09510, aldA, MDUV_19190, MDUV_20320, MDUV_22830, MDUV_23180, MDUV_24960, MDUV_26770, MDUV_29440, MDUV_30430, MDUV_31420, MDUV_35040, MDUV_40760, MDUV_41750, MDUV_43460, MDUV_50440, MDUV_52250.
- (S)-Methylmalonate semialdehyde <=> L-3-Aminoisobutanoate. L-3-Aminoisobutanoate + 2-Oxoglutarate <=> (S)-Methylmalonate semialdehyde + L-Glutamate (R04188, EC 2.6.1.22). Catalysed by 4-aminobutyrate aminotransferase / (S)-3-amino-2-methylpropionate transaminase / 5-aminovalerate transaminase: gabT.
- 2-Methylpropanoyl-CoA <=> [Dihydrolipoyllysine-residue (2-methylpropanoyl)transferase] S-(2-methylpropanoyl)dihydrolipoyllysine. 2-Methylpropanoyl-CoA + Enzyme N6-(dihydrolipoyl)lysine <=> CoA + [Dihydrolipoyllysine-residue (2-methylpropanoyl)transferase] S-(2-methylpropanoyl)dihydrolipoyllysine (R02662, EC 2.3.1.168). Catalysed by 2-oxoisovalerate dehydrogenase E2 component (dihydrolipoyl transacylase): MDUV_05770.
- 2-Phenylacetamide <=> Phenylacetic acid. 2-Phenylacetamide + H2O <=> Phenylacetic acid + Ammonia (R02540, EC 3.5.1.4). Catalysed by amidase: MDUV_22900.
- L-Phenylalanine <=> 2-Phenylacetamide. L-Phenylalanine + Oxygen <=> 2-Phenylacetamide + CO2 (R00698, EC 1.11.1.21). Catalysed by catalase-peroxidase: katG2 (MDUV_13720).
- 4-Coumaryl alcohol <=> p-Hydroxyphenyl lignin (R04007, EC 1.11.1.21). Catalysed by catalase-peroxidase: katG2.
- Coniferyl alcohol <=> Guaiacyl lignin (R02596, EC 1.11.1.21). Catalysed by catalase-peroxidase: katG2.
- Sinapyl alcohol <=> Syringyl lignin (R03919, EC 1.11.1.21). Catalysed by catalase-peroxidase: katG2.
- Itaconate <=> Itaconyl-CoA. ATP + Itaconate + CoA <=> ADP + Orthophosphate + Itaconyl-CoA (R02404, EC 6.2.1.5). Catalysed by succinyl-CoA synthetase alpha subunit: sucD; succinyl-CoA synthetase beta subunit: sucC.
- D-Fructose 6-phosphate <=> D-Fructose 1,6-bisphosphate. Diphosphate + D-Fructose 6-phosphate <=> Orthophosphate + D-Fructose 1,6-bisphosphate (R00764, EC 2.7.1.90). Catalysed by ATP-dependent phosphofructokinase / diphosphate-dependent phosphofructokinase: pfkA.
- GTP <=> GMP. GTP + H2O <=> GMP + Diphosphate (R00426, EC 3.6.1.9). Catalysed by nucleoside triphosphate diphosphatase: mazG.
- GTP <=> Guanosine 3'-diphosphate 5'-triphosphate. ATP + GTP <=> AMP + Guanosine 3'-diphosphate 5'-triphosphate (R00429, EC 2.7.6.5). Catalysed by GTP diphosphokinase / guanosine-3',5'-bis(diphosphate) 3'-diphosphatase: relA (MDUV_17520).
- Guanosine 3',5'-bis(diphosphate) <=> GDP. Guanosine 3',5'-bis(diphosphate) + H2O <=> GDP + Diphosphate (R00336, EC 3.1.7.2). Catalysed by GTP diphosphokinase / guanosine-3',5'-bis(diphosphate) 3'-diphosphatase: relA.
- GDP <=> GTP. GTP + Pyruvate <=> GDP + Phosphoenolpyruvate (R00430, EC 2.7.1.40). Catalysed by pyruvate kinase: pyk.
- Guanosine <=> Guanine. Guanosine + H2O <=> Guanine + D-Ribose (R01677, EC 3.2.2.1). Catalysed by purine nucleosidase: MDUV_32470.
- Guanine <=> GMP. GMP + Diphosphate <=> Guanine + 5-Phospho-alpha-D-ribose 1-diphosphate (R01229, EC 2.4.2.8). Catalysed by hypoxanthine phosphoribosyltransferase: hpt (MDUV_48470).
- Xanthosine <=> Xanthine. Xanthosine + H2O <=> Xanthine + D-Ribose (R02143, EC 3.2.2.1). Catalysed by purine nucleosidase: MDUV_32470.
- Xanthine <=> Xanthosine 5'-phosphate. Xanthosine 5'-phosphate + Diphosphate <=> Xanthine + 5-Phospho-alpha-D-ribose 1-diphosphate (R02142, EC 2.4.2.8). Catalysed by hypoxanthine phosphoribosyltransferase: hpt.
- Xanthosine 5'-phosphate <=> Xanthosine. Xanthosine 5'-phosphate + H2O <=> Xanthosine + Orthophosphate (R02719, EC 3.1.3.5). Catalysed by 5'-nucleotidase: MDUV_23050.
- Xanthosine <=> Xanthine. Xanthosine + Orthophosphate <=> Xanthine + alpha-D-Ribose 1-phosphate (R02297, EC 2.4.2.1). Catalysed by purine-nucleoside phosphorylase: punA.

Name of this pathway: Metabolic pathways - Mycolicibacterium duvalii
KEGG pathway mdu01100
